Path2Models BMID000000141400: Aminoacyl-tRNA biosynthesis
Organism: Lawsonia intracellularis (strain PHE/MN1-00)
27 reactions and 52 genes.
The model assigns no subsystems; reactions are grouped by the KEGG pathway of their KEGG reaction, so a group may be only a fragment of its pathway. Arrows are two-way because the pipeline did not curate directions.

1. selenophosphate:L-seryl-tRNASec selenium transferase, EC 2.9.1.1
   H(+) + phosphate + L-selenocysteinyl-tRNA(Sec) ⇌ selenophosphate + L-seryl-tRNA(Sec)  (intracellular)
   Genes: LI0132 or MetaCyc_GH6E_136_MONOMER

2. L-serine:tRNASec ligase (AMP-forming), EC 6.1.1.11
   H(+) + ATP + L-serine + tRNA(Sec) ⇌ diphosphate(3-) + AMP + L-seryl-tRNA(Sec)  (intracellular)
   Genes: LI0114 or MetaCyc_GH6E_118_MONOMER

3. L-glutamate:tRNA(Glu) ligase (AMP-forming), EC 6.1.1.17, 6.1.1.24
   ATP + L-glutamate + tRNA(Glu) ⇌ diphosphate(3-) + AMP + L-glutamyl-tRNA(Glu)  (intracellular)
   Genes: LI0462 or MetaCyc_GH6E_477_MONOMER

4. Glu-tRNA(Gln):L-glutamine amido-ligase(ADP-forming), EC 6.3.5.7
   H2O + ATP + L-glutamine zwitterion + L-glutamyl-tRNA(Glu) ⇌ 2 H(+) + ADP + L-glutamate + Gln-tRNA(Gln) + phosphate  (intracellular)
   Genes: LI0885 or LI0886 or LI1007 or MetaCyc_GH6E_919_MONOMER or MetaCyc_GH6E_1047_MONOMER

5. L-Glutamine:tRNA(Gln) ligase (AMP-forming), EC 6.1.1.18
   H(+) + diphosphate(3-) + AMP + Gln-tRNA(Gln) ⇌ ATP + L-glutamine zwitterion + tRNA(Gln)  (intracellular)
   Genes: LI0493 or MetaCyc_GH6E_509_MONOMER

6. Asp-tRNA(Asn):L-glutamine amido-ligase (ADP-forming), EC 6.3.5.6
   H2O + ATP + L-glutamine zwitterion + L-aspartyl-tRNA(Asn) ⇌ 2 H(+) + ADP + L-glutamate + Asn-tRNA(Asn) + phosphate  (intracellular)
   Genes: LI0885 or LI0886 or LI1007 or MetaCyc_GH6E_919_MONOMER

7. L-Asparagine:tRNA(Asn) ligase (AMP-forming), EC 6.1.1.22
   H(+) + diphosphate(3-) + AMP + Asn-tRNA(Asn) ⇌ L-asparagine zwitterion + ATP + tRNA(Asn)  (intracellular)
   Genes: LI0704 or MetaCyc_GH6E_729_MONOMER

8. L-Aspartate:tRNAAsp ligase (AMP-forming), EC 6.1.1.-, 6.1.1.23
   ATP + L-aspartate(1-) + tRNA(Asn) ⇌ diphosphate(3-) + AMP + L-aspartyl-tRNA(Asn)  (intracellular)
   Genes: MetaCyc_GH6E_729_MONOMER

9. L-Aspartate:tRNA(Asp) ligase (AMP-forming), EC 6.1.1.12, 6.1.1.23
   ATP + L-aspartate(1-) + tRNA(Asp) ⇌ diphosphate(3-) + AMP + L-aspartyl-tRNA(Asn)  (intracellular)
   Genes: LI0987 or MetaCyc_GH6E_1026_MONOMER

10. L-Isoleucine:tRNA(Ile) ligase (AMP-forming), EC 6.1.1.5
   H(+) + diphosphate(3-) + AMP + L-isoleucyl-tRNA(Ile) ⇌ L-isoleucine zwitterion + ATP + tRNA(Ile)  (intracellular)
   Genes: LI1051 or MetaCyc_GH6E_1093_MONOMER

11. L-Histidine:tRNA(His) ligase (AMP-forming), EC 6.1.1.21
   H(+) + diphosphate(3-) + AMP + L-histidyl-tRNA(His) ⇌ L-histidine zwitterion + ATP + tRNA(His)  (intracellular)
   Genes: LI0986 or MetaCyc_GH6E_1025_MONOMER

12. L-Phenylalanine:tRNA(Ala) ligase (AMP-forming), EC 6.1.1.20
   H(+) + diphosphate(3-) + AMP + L-phenylalanyl-tRNA(Phe) ⇌ ATP + tRNA(Phe) + L-phenylalanine  (intracellular)
   Genes: LI0215 or LI0216 or MetaCyc_GH6E_224_MONOMER or MetaCyc_GH6E_225_MONOMER

13. L-Arginine:tRNA(Arg) ligase (AMP-forming), EC 6.1.1.19
   2 H(+) + diphosphate(3-) + AMP + Arg-tRNA(Arg) ⇌ ATP + L-argininium(1+) + tRNA(Arg)  (intracellular)
   Genes: LI0229 or MetaCyc_GH6E_238_MONOMER

14. L-Cysteine:tRNA(Cys) ligase (AMP-forming), EC 6.1.1.16
   H(+) + ATP + L-cysteine zwitterion + tRNA(Cys) ⇌ diphosphate(3-) + AMP + L-cysteinyl-tRNA(Cys)  (intracellular)
   Genes: LI0608 or MetaCyc_GH6E_630_MONOMER

15. glycine:tRNA(Gly) ligase (AMP-forming), EC 6.1.1.14
   H(+) + diphosphate(3-) + AMP + glycyl-tRNA(Gly) ⇌ glycine + ATP + tRNA(Gly)  (intracellular)
   Genes: LI0299 or LI0300 or MetaCyc_GH6E_309_MONOMER or MetaCyc_GH6E_310_MONOMER

16. L-Serine:tRNA(Ser) ligase (AMP-forming), EC 6.1.1.11
   H(+) + diphosphate(3-) + AMP + L-seryl-tRNA(Ser) ⇌ ATP + L-serine + tRNA(Ser)  (intracellular)
   Genes: LI0114 or MetaCyc_GH6E_118_MONOMER

17. L-Methionine:tRNAMet ligase (AMP-forming), EC 6.1.1.10
   H(+) + diphosphate(3-) + AMP + Met-tRNA(Met) ⇌ ATP + L-methionine zwitterion + tRNA(Met)  (intracellular)
   Genes: LI1183 or MetaCyc_GH6E_1228_MONOMER

18. L-Valine:tRNAVal ligase (AMP-forming), EC 6.1.1.9
   H(+) + diphosphate(3-) + AMP + L-valyl-tRNA(Val) ⇌ L-valine zwitterion + ATP + tRNA(Val)  (intracellular)
   Genes: LI0648 or MetaCyc_GH6E_671_MONOMER

19. L-Alanine:tRNA(Ala) ligase (AMP-forming), EC 6.1.1.7
   H(+) + diphosphate(3-) + AMP + Ala-tRNA(Ala) ⇌ ATP + L-alanine zwitterion + tRNA(Ala)  (intracellular)
   Genes: LI1181 or MetaCyc_GH6E_1226_MONOMER

20. L-Lysine:tRNALys ligase (AMP-forming), EC 6.1.1.6
   H(+) + ATP + L-lysinium(1+) + MNXM95609 ⇌ diphosphate(3-) + AMP + L-lysyl-tRNA(Lys)  (intracellular)
   Genes: LI1027 or MetaCyc_GH6E_1068_MONOMER

21. L-Leucine:tRNA(Leu) ligase (AMP-forming), EC 6.1.1.4
   H(+) + diphosphate(3-) + AMP + Leu-tRNA(Leu) ⇌ L-leucine zwitterion + ATP + tRNA(Leu)  (intracellular)
   Genes: LI0152 or MetaCyc_GH6E_159_MONOMER

22. L-Threonine:tRNA(Thr) ligase (AMP-forming), EC 6.1.1.3
   H(+) + diphosphate(3-) + AMP + L-threonyl-tRNA(Thr) ⇌ L-threonine zwitterion + ATP + tRNA(Thr)  (intracellular)
   Genes: LI0212 or MetaCyc_GH6E_221_MONOMER

23. L-Tryptophan -tRNA(Trp) ligase (AMP-forming), EC 6.1.1.2
   H(+) + diphosphate(3-) + AMP + L-tryptophyl-tRNA(Trp) ⇌ ATP + tRNA(Trp) + L-tryptophan zwitterion  (intracellular)
   Genes: LI0020 or MetaCyc_GH6E_21_MONOMER

24. L-Tyrosine:tRNA(Tyr) ligase (AMP-forming), EC 6.1.1.1
   H(+) + diphosphate(3-) + AMP + L-tyrosyl-tRNA(Tyr) ⇌ ATP + L-tyrosine zwitterion + tRNA(Tyr)  (intracellular)
   Genes: LI0022 or MetaCyc_GH6E_23_MONOMER

25. L-proline:tRNA(Pro) ligase (AMP-forming), EC 6.1.1.15
   H(+) + diphosphate(3-) + AMP + L-prolyl-tRNA(Pro) ⇌ L-proline + ATP + tRNA(Pro)  (intracellular)
   Genes: LI0390 or MetaCyc_GH6E_401_MONOMER

26. L-Glutamate:tRNA(Gln) ligase (AMP-forming), EC 6.1.1.24
   H(+) + ATP + tRNA(Gln) + L-glutamate ⇌ diphosphate(3-) + AMP + L-glutamyl-tRNA(Glu)  (intracellular)
   Genes: MetaCyc_GH6E_477_MONOMER

27. 10-Formyltetrahydrofolate:L-methionyl-tRNA N-formyltransferase, EC 2.1.2.9
   (6S)-5,6,7,8-tetrahydrofolate + N-formylmethionyl-tRNA(fMet) ⇌ 10-formyltetrahydrofolate(2-) + Met-tRNA(Met)  (intracellular)
   Genes: LI0766

Genes: LI0132, MetaCyc_GH6E_136_MONOMER, LI0766, LI0462, MetaCyc_GH6E_477_MONOMER, LI1051, MetaCyc_GH6E_1093_MONOMER, LI0704, MetaCyc_GH6E_729_MONOMER, LI0986, MetaCyc_GH6E_1025_MONOMER, LI0215, LI0216, MetaCyc_GH6E_224_MONOMER, MetaCyc_GH6E_225_MONOMER, LI0229, MetaCyc_GH6E_238_MONOMER, LI0493, MetaCyc_GH6E_509_MONOMER, LI0608, MetaCyc_GH6E_630_MONOMER, LI0299, LI0300, MetaCyc_GH6E_309_MONOMER, MetaCyc_GH6E_310_MONOMER, LI0987, MetaCyc_GH6E_1026_MONOMER, LI0114, MetaCyc_GH6E_118_MONOMER, LI1183, MetaCyc_GH6E_1228_MONOMER, LI0648, MetaCyc_GH6E_671_MONOMER, LI1181, MetaCyc_GH6E_1226_MONOMER, LI1027, MetaCyc_GH6E_1068_MONOMER, LI0152, MetaCyc_GH6E_159_MONOMER, LI0212, MetaCyc_GH6E_221_MONOMER, LI0020, MetaCyc_GH6E_21_MONOMER, LI0022, MetaCyc_GH6E_23_MONOMER, LI0390, MetaCyc_GH6E_401_MONOMER, LI0885, LI0886, LI1007, MetaCyc_GH6E_919_MONOMER, MetaCyc_GH6E_1047_MONOMER